Propanoate metabolism in Streptococcus anginosus
Subsystem of 1328.24 (emmamglass/PATHGENN), a genome-scale metabolic model of Streptococcus anginosus. It holds 5 reactions and 9 genes.
The model file names no subsystems; reactions are grouped by the subsystem or pathway that their identifiers have in BiGG, VMH, KEGG or MetaCyc, so a group may be only a fragment of its pathway.
The model names genes by KEGG entries, such as sang:SAIN_0975. These are probably homologs, not this organism's own genes.

1. 2-Hydroxybutyrate:NAD+ oxidoreductase (rxn00741_c), EC 1.1.1.27
   2-Hydroxybutyrate + NAD <-> 2-Oxobutyrate + NADH + H+  (cytosol)
   Genes: sang:SAIN_0975 or sang:SAIN_1190

2. 2-Oxobutanoate formate lyase (rxn35425_c), EC 2.3.1.-, 2.3.1.54
   CoA + 2-Oxobutyrate <-> Formate + Propionyl-CoA  (cytosol)
   Genes: sans:DK43_03475 or sans:DK43_09260

3. PTAALT-RXN (rxn28107_c), EC 2.3.1.-, 2.3.1.222, 2.3.1.8
   Propionyl-CoA + Phosphate <-> Propionyl phosphate + CoA  (cytosol)
   Genes: sang:SAIN_1103

4. ATP:propanoate phosphotransferase (rxn28091_c), EC 2.7.2.1, 2.7.2.15
   Propionate + ATP <-> ADP + Propionyl phosphate  (cytosol)
   Genes: achr:C2U31_11105 or sans:DK43_09095

5. Acetoacetyl-CoA:acetate CoA-transferase (rxn00990_c), EC 2.8.3.-, 2.8.3.8
   Acetate + Acetoacetyl-CoA <-> Acetyl-CoA + Acetoacetate  (cytosol)
   Genes: sang:SAIN_0967 or sans:DK43_05445